# Cardiolipin Biosynthesis CL(a-13:0/a-25:0/i-17:0/i-12:0) (SMP0045138, PW046042)

Organism: Homo sapiens
Category: Disease

## Reactions
1. NADH + Dihydroxyacetone phosphate + Hydrogen Ion => NAD + Glycerol 3-phosphate; enzyme: Glycerol-3-phosphate dehydrogenase [NAD(+)], cytoplasmic (GPD1)
2. Anteisotridecanoyl-CoA + Glycerol 3-phosphate => Coenzyme A + LPA(a-13:0/0:0); enzyme: Glycerol-3-phosphate acyltransferase 1, mitochondrial (GPAM)
3. Anteisopentacosanoyl-CoA + LPA(a-13:0/0:0) => Coenzyme A + PA(a-13:0/a-25:0); enzyme: 1-acyl-sn-glycerol-3-phosphate acyltransferase epsilon (AGPAT5)
4. Cytidine triphosphate + PA(a-13:0/a-25:0) => CDP-DG(a-13:0/a-25:0) + Pyrophosphate; enzyme: Phosphatidate cytidylyltransferase 2 (CDS2); EC 2.7.7.41
5. CDP-DG(a-13:0/a-25:0) + Glycerol 3-phosphate => PGP(a-13:0/a-25:0) + Cytidine monophosphate; enzyme: CDP-diacylglycerol--glycerol-3-phosphate 3-phosphatidyltransferase, mitochondrial (PGS1); EC 2.7.8.5
6. PGP(a-13:0/a-25:0) + Water => PG(a-13:0/a-25:0) + Phosphate; enzyme: Phosphatidylglycerophosphatase and protein-tyrosine phosphatase 1 (PTPMT1)
7. PG(a-13:0/a-25:0) + CDP-DG(i-17:0/i-12:0) => Cytidine monophosphate + CL(a-13:0/a-25:0/i-17:0/i-12:0); enzyme: Cardiolipin synthase (CRLS1)

## Linked pathways
Glycolysis via Dihydroxyacetone phosphate

## Proteins
Phosphatidate cytidylyltransferase 2 (CDS2, O95674); Cardiolipin synthase (CRLS1, Q9UJA2); CDP-diacylglycerol--glycerol-3-phosphate 3-phosphatidyltransferase, mitochondrial (PGS1, Q32NB8); Glycerol-3-phosphate acyltransferase 1, mitochondrial (GPAM, Q9HCL2); Glycerol-3-phosphate dehydrogenase [NAD(+)], cytoplasmic (GPD1, P21695); Phosphatidylglycerophosphatase and protein-tyrosine phosphatase 1 (PTPMT1, Q8WUK0); 1-acyl-sn-glycerol-3-phosphate acyltransferase epsilon (AGPAT5, Q9NUQ2)

## Metabolites
Anteisopentacosanoyl-CoA; Anteisotridecanoyl-CoA; CDP-DG(a-13:0/a-25:0); CDP-DG(i-17:0/i-12:0); CL(a-13:0/a-25:0/i-17:0/i-12:0); Coenzyme A; Cytidine monophosphate; Cytidine triphosphate; Dihydroxyacetone phosphate; Glycerol 3-phosphate; Hydrogen Ion; LPA(a-13:0/0:0); NAD; NADH; PA(a-13:0/a-25:0); PG(a-13:0/a-25:0); PGP(a-13:0/a-25:0); Phosphate; Pyrophosphate; Water

## Description
Cardiolipin (CL) is an important component of the inner mitochondrial membrane where it constitutes about 20% of the total lipid composition. It is essential for the optimal function of numerous enzymes that are involved in mitochondrial energy metabolism. (Wikipedia) Cardiolipin biosynthesis occurs mainly in the mitochondria, but there also exists an alternative synthesis route for CDP-diacylglycerol that takes place in the endoplasmic reticulum. This second route may supplement this pathway. All membrane-localized enzymes are coloured dark green in the image. First, dihydroxyacetone phosphate (or glycerone phosphate) from glycolysis is used by the cytosolic enzyme glycerol-3-phosphate dehydrogenase [NAD(+)] to synthesize sn-glycerol 3-phosphate. Second, the mitochondrial outer membrane enzyme glycerol-3-phosphate acyltransferase esterifies an acyl-group to the sn-1 position of sn-glycerol 3-phosphate to form 1-acyl-sn-glycerol 3-phosphate (lysophosphatidic acid or LPA). Third, the enzyme 1-acyl-sn-glycerol-3-phosphate acyltransferase converts LPA into phosphatidic acid (PA or 1,2-diacyl-sn-glycerol 3-phosphate) by esterifying an acyl-group to the sn-2 position of the glycerol backbone. PA is then transferred to the inner mitochondrial membrane to continue cardiolipin synthesis. Fourth, magnesium-dependent phosphatidate cytidylyltransferase catalyzes the conversion of PA into CDP-diacylglycerol. Fifth, CDP-diacylglycerol--glycerol-3-phosphate 3-phosphatidyltransferase synthesizes phosphatidylglycerophosphate (PGP). Sixth, phosphatidylglycerophosphatase and protein-tyrosine phosphatase dephosphorylates PGP to form phosphatidylglycerol (PG). Last, cardiolipin synthase catalyzes the synthesis of cardiolipin by transferring a phosphatidyl group from a second CDP-diacylglycerol to PG. It requires a divalent metal cation cofactor. Newly synthesized cardiolipins undergo remodeling, a process carried out by the enzyme tafazzin. A mutated tafazzin gene disrupts this post-synthetic remodeling and causes Barth syndrome (BTHS), an X-linked human disease (PMID: 16973164). BTHS patients seem to lack acyl specificity and consequently, many potential cardiolipin species can exist (PMID: 16226238).

## References
PMID 16678169, PMID 21173190, PMID 22409430, PMID 18238778, PMID 16460752, PMID 24549054, PMID 7772607, PMID 14702039, PMID 17974005